A KEGG organism pathway
Organism: Brachyspira pilosicoli B2904 (Prokaryotes > Bacteria > Spirochaetota > Brachyspira)
Projected from a reference pathway through KEGG orthologs, so not all of it need apply to this organism.

Reaction sequence 1:
1) Acetyl-CoA <=> Acetyl phosphate. Acetyl-CoA + Orthophosphate <=> CoA + Acetyl phosphate (R00230, EC 2.3.1.8). Catalysed by phosphate acetyltransferase: B2904_orf1092.
2) Acetyl phosphate <=> Acetate. ATP + Acetate <=> ADP + Acetyl phosphate (R00315, EC 2.7.2.1). Catalysed by acetate kinase: ackA (B2904_orf1365).

Further reactions:
- Fumarate <=> (S)-Malate. (S)-Malate <=> Fumarate + H2O (R01082, EC 4.2.1.2). Catalysed by fumarate hydratase subunit alpha: fumA (B2904_orf51); fumarate hydratase subunit beta: fumA (B2904_orf52).
- Acetoacetyl-CoA => Acetyl-CoA. 2 Acetyl-CoA <=> CoA + Acetoacetyl-CoA (R00238, EC 2.3.1.9). Catalysed by acetyl-CoA C-acetyltransferase: B2904_orf2086, B2904_orf2432.
- Acetyl-CoA => Pyruvate. 2 Reduced ferredoxin + Acetyl-CoA + CO2 + 2 H+ <=> 2 Oxidized ferredoxin + Pyruvate + CoA (R01196, EC 1.2.7.1, 1.2.7.11). Catalysed by pyruvate ferredoxin oxidoreductase alpha subunit: B2904_orf429; pyruvate ferredoxin oxidoreductase gamma subunit: B2904_orf428; 2-oxoglutarate/2-oxoacid ferredoxin oxidoreductase subunit alpha: B2904_orf2456; 2-oxoglutarate/2-oxoacid ferredoxin oxidoreductase subunit beta: B2904_orf2455.
- Pyruvate => Phosphoenolpyruvate. ATP + Pyruvate + Orthophosphate <=> AMP + Phosphoenolpyruvate + Diphosphate (R00206, EC 2.7.9.1). Catalysed by pyruvate, orthophosphate dikinase: ppsA1 (B2904_orf475).
- Pyruvate => Oxaloacetate. ATP + Pyruvate + HCO3- <=> ADP + Orthophosphate + Oxaloacetate (R00344, EC 6.4.1.1). Catalysed by pyruvate carboxylase subunit B: B2904_orf1329.
- Succinyl-CoA => 2-Oxoglutarate. 2 Reduced ferredoxin + Succinyl-CoA + CO2 + 2 H+ <=> 2 Oxidized ferredoxin + 2-Oxoglutarate + CoA (R01197, EC 1.2.7.11, 1.2.7.3). Catalysed by 2-oxoglutarate/2-oxoacid ferredoxin oxidoreductase subunit alpha: B2904_orf2456; 2-oxoglutarate/2-oxoacid ferredoxin oxidoreductase subunit beta: B2904_orf2455; 2-oxoglutarate ferredoxin oxidoreductase subunit delta: B2904_orf2457; 2-oxoglutarate ferredoxin oxidoreductase subunit gamma: B2904_orf2454.
- 2-Oxoglutarate => Isocitrate. Isocitrate + NADP+ <=> 2-Oxoglutarate + CO2 + NADPH + H+ (R00267, EC 1.1.1.42). Catalysed by isocitrate dehydrogenase: B2904_orf1033.
- Isocitrate => cis-Aconitate. Isocitrate <=> cis-Aconitate + H2O (R01900, EC 4.2.1.3). Catalysed by aconitate hydratase A / 2-methylisocitrate dehydratase: B2904_orf1032.
- cis-Aconitate => Citrate. Citrate <=> cis-Aconitate + H2O (R01325, EC 4.2.1.3). Catalysed by aconitate hydratase A / 2-methylisocitrate dehydratase: B2904_orf1032.
- Formate + Tetrahydrofolate => 10-Formyltetrahydrofolate. Tetrahydrofolate + Formate + ATP <=> ADP + Orthophosphate + 10-Formyltetrahydrofolate (R00943, EC 6.3.4.3). Catalysed by formate--tetrahydrofolate ligase: B2904_orf2222.
- 10-Formyltetrahydrofolate => 5,10-Methenyltetrahydrofolate. 5,10-Methenyltetrahydrofolate + H2O <=> 10-Formyltetrahydrofolate + H+ (R01655, EC 3.5.4.9). Catalysed by methylenetetrahydrofolate dehydrogenase (NADP+) / methenyltetrahydrofolate cyclohydrolase: folD (B2904_orf21).
- 5,10-Methenyltetrahydrofolate => 5,10-Methylenetetrahydrofolate. 5,10-Methylenetetrahydrofolate + NADP+ <=> 5,10-Methenyltetrahydrofolate + NADPH (R01220, EC 1.5.1.5). Catalysed by methylenetetrahydrofolate dehydrogenase (NADP+) / methenyltetrahydrofolate cyclohydrolase: folD.
- Fumarate <=> Succinate. Fumarate + Coenzyme M + Coenzyme B <=> Succinate + Coenzyme M 7-mercaptoheptanoylthreonine-phosphate heterodisulfide (R10660, EC 1.3.4.1). Catalysed by fumarate reductase (CoM/CoB) subunit A: B2904_orf1096.

The pathway described above: Carbon fixation pathways in prokaryotes - Brachyspira pilosicoli B2904
KEGG pathway bpj00720
Class: Metabolism > Energy metabolism

Modules complete in this genome:
- Phosphate acetyltransferase-acetate kinase pathway, acetyl-CoA => acetate (M00579)
